KBase model GCF_000750535.1: Fatty acid biosynthesis
Organism: Weissella ceti
20 reactions and 6 genes.
The model file names no subsystems; reactions are grouped by the subsystem or pathway that their identifiers have in BiGG, VMH, KEGG or MetaCyc, so a group may be only a fragment of its pathway.

1. biotin-carboxyl-carrier-protein:carbon-dioxide ligase (ADP-forming), EC 6.3.4.14
   ATP + H2CO3 + Holo-[carboxylase] <-> ADP + Phosphate + H+ + Carboxybiotin-carboxyl-carrier protein  (cytosol)
   Genes: WS105_RS03090 and WS105_RS03100
   KEGG R04385

2. [Acyl-carrier-protein] acetyltransferase
   CoA + H+ + hexadecanoyl-acp <-> Palmitoyl-CoA + ACP  (cytosol)
   Genes: WS105_RS03115

3. Malonyl-CoA:[acyl-carrier-protein] S-malonyltransferase, EC 2.3.1.39, 2.3.1.85, 2.3.1.86
   H+ + Malonyl-CoA + ACP <-> CoA + Malonyl-acyl-carrierprotein-  (cytosol)
   Genes: WS105_RS03115
   KEGG R01626

4. butyryl-[acyl-carrier protein]:malonyl-[acyl-carrier-protein] C-acyltransferase (decarboxylating), EC 2.3.1.179, 2.3.1.180, 2.3.1.41
   Butyryl-ACP + Malonyl-acyl-carrierprotein- -> CO2 + 3-Oxohexanoyl-[acp] + ACP  (cytosol)
   Genes: WS105_RS03130
   KEGG R04952

5. (3R)-3-Hydroxyhexanoyl-[acyl-carrier-protein]:NADP+ oxidoreductase, EC 1.1.1.100, 2.3.1.85, 2.3.1.86
   NADP + D-3-Hydroxyhexanoyl-[acp] <-> NADPH + 3-Oxohexanoyl-[acp]  (cytosol)
   Genes: WS105_RS03110
   KEGG R04953

6. acetyl-CoA:[acyl-carrier-protein] S-acetyltransferase, EC 2.3.1.179, 2.3.1.180, 2.3.1.38
   Acetyl-CoA + ACP <-> CoA + Acetyl-ACP  (cytosol)
   Genes: WS105_RS03130
   KEGG R01624

7. Acyl-[acyl-carrier-protein]:malonyl-[acyl-carrier-protein] C-acyltransferase (decarboxylating), EC 2.3.1.179, 2.3.1.180, 2.3.1.41
   Malonyl-acyl-carrierprotein- + Acetyl-ACP -> CO2 + Acetoacetyl-ACP + ACP  (cytosol)
   Genes: WS105_RS03130
   KEGG R04355

8. (3R)-3-Hydroxybutanoyl-[acyl-carrier protein]:NADP+ oxidoreductase, EC 1.1.1.100, 2.3.1.85, 2.3.1.86
   NADP + (R)-3-Hydroxybutanoyl-[acyl-carrier protein] <-> NADPH + Acetoacetyl-ACP  (cytosol)
   Genes: WS105_RS03110
   KEGG R04533

9. hexanoyl-[acyl-carrier protein]:malonyl-[acyl-carrier-protein] C-acyltransferase (decarboxylating), EC 2.3.1.179, 2.3.1.180, 2.3.1.41
   H+ + Hexanoyl-ACP + Malonyl-acyl-carrierprotein- -> CO2 + 3-oxooctanoyl-acp + ACP  (cytosol)
   Genes: WS105_RS03130
   KEGG R04957

10. (3R)-3-Hydroxyoctanoyl-[acyl-carrier-protein]:NADP+ oxidoreductase, EC 1.1.1.100, 2.3.1.85, 2.3.1.86
   NADP + (R)-3-Hydroxyoctanoyl-[acyl-carrier protein] <-> NADPH + H+ + 3-oxooctanoyl-acp  (cytosol)
   Genes: WS105_RS03110
   KEGG R04536

11. Decanoyl-[acyl-carrier protein]:malonyl-[acyl-carrier-protein] C-acyltransferase (decarboxylating), EC 2.3.1.179, 2.3.1.180, 2.3.1.41
   Decanoyl-ACP + Malonyl-acyl-carrierprotein- -> CO2 + 3-oxododecanoyl-acp + ACP  (cytosol)
   Genes: WS105_RS03130
   KEGG R04963

12. (3R)-3-Hydroxydodecanoyl-[acyl-carrier-protein]:NADP+ oxidoreductase, EC 1.1.1.100, 2.3.1.85, 2.3.1.86
   NADP + D-3-Hydroxydodecanoyl-[acp] <-> NADPH + 3-oxododecanoyl-acp  (cytosol)
   Genes: WS105_RS03110
   KEGG R04964

13. dodecanoyl-[acyl-carrier-protein]:malonyl-[acyl-carrier-protein] C-acyltransferase (decarboxylating), EC 2.3.1.179, 2.3.1.180, 2.3.1.41
   Dodecanoyl-ACP + Malonyl-acyl-carrierprotein- -> CO2 + 3-oxotetradecanoyl-acp + ACP  (cytosol)
   Genes: WS105_RS03130
   KEGG R04726

14. (3R)-3-Hydroxytetradecanoyl-[acyl-carrier-protein]:NADP+ oxidoreductase, EC 1.1.1.100, 2.3.1.85, 2.3.1.86
   NADP + HMA <-> NADPH + 3-oxotetradecanoyl-acp  (cytosol)
   Genes: WS105_RS03110
   KEGG R04566

15. Tetradecanoyl-[acyl-carrier protein]:malonyl-[acyl-carrier-protein] C-acyltransferase (decarboxylating), EC 2.3.1.179, 2.3.1.180, 2.3.1.41
   Myristoyl-ACP + Malonyl-acyl-carrierprotein- -> CO2 + 3-oxohexadecanoyl-acp + ACP  (cytosol)
   Genes: WS105_RS03130
   KEGG R04968

16. (3R)-3-Hydroxypalmitoyl-[acyl-carrier-protein]:NADP+ oxidoreductase, EC 1.1.1.100, 2.3.1.85, 2.3.1.86
   NADP + R-3-hydroxypalmitoyl-acyl-carrierprotein- <-> NADPH + 3-oxohexadecanoyl-acp  (cytosol)
   Genes: WS105_RS03110
   KEGG R04543

17. Octanoyl-[acyl-carrier protein]:malonyl-[acyl-carrier-protein] C-acyltransferase (decarboxylating), EC 2.3.1.179, 2.3.1.180, 2.3.1.41
   Octanoyl-ACP + Malonyl-acyl-carrierprotein- -> CO2 + 3-oxodecanoyl-acp + ACP  (cytosol)
   Genes: WS105_RS03130
   KEGG R04960

18. (3R)-3-Hydroxydecanoyl-[acyl-carrier-protein]:NADP+ oxidoreductase, EC 1.1.1.100, 2.3.1.85, 2.3.1.86
   NADP + (R)-3-Hydroxydecanoyl-[acyl-carrier protein] <-> NADPH + H+ + 3-oxodecanoyl-acp  (cytosol)
   Genes: WS105_RS03110
   KEGG R04534

19. fatty-acid--CoA ligase (hexadecenoate), peroxisomal
   ATP + CoA + hexadecenoate -> PPi + AMP + Hexadecenoyl-CoA  (cytosol)
   Genes: WS105_RS00330

20. Palmitate:CoA ligase (AMP-forming), EC 6.2.1.3
   ATP + CoA + Palmitate -> PPi + AMP + H+ + Palmitoyl-CoA  (cytosol)
   Genes: WS105_RS00330
   KEGG R01280

Genes: WS105_RS03130, WS105_RS03090, WS105_RS03100, WS105_RS03115, WS105_RS03110, WS105_RS00330